NAD metabolism in Clostridium indolis DSM 755
Subsystem of AGORA 1.03 Clostridium indolis DSM 755, a genome-scale metabolic model of Clostridium indolis DSM 755. It holds 14 reactions and 12 genes.

reaction | equation | compartment | EC | gene rule | PMID
NADK: NAD Kinase | ATP + NAD+ -> ADP + H+ + NADP+ | cytosol | 2.7.1.23 | g.209340.CDS.3257 | -
NADK2: NAD kinase (dTTP) | dTTP + NAD+ -> dTDP + H+ + NADP+ | cytosol | 2.7.1.23 | g.209340.CDS.3257 | -
NMNAT: nicotinamide-nucleotide adenylyltransferase | ATP + H+ + NMN -> NAD+ + Diphosphate | cytosol | 2.7.7.1, 2.7.7.18 | g.209340.CDS.4364 | -
NMNPH: NMN phosphatase | ADP + H+ + NMN -> ATP + N-Ribosylnicotinamide | cytosol | - | g.209340.CDS.3306 | -
PNP: Purine-Nucleoside Phosphorylase | phosphate + N-Ribosylnicotinamide <-> H+ + Nicotinamide + alpha-D-Ribose 1-phosphate | cytosol | 2.4.2, 2.4.2.1 | (g.209340.CDS.3451 or g.209340.CDS.3403) or g.209340.CDS.352 | -
NNAM: nicotinamidase | H2O + Nicotinamide -> Nicotinate + Ammonium | cytosol | 3.5.1.19 | g.209340.CDS.5265 | -
NAPRT: NAPRTase | H+ + Nicotinate + 5-Phospho-alpha-D-ribose 1-diphosphate -> Nicotinate D-ribonucleotide + Diphosphate | cytosol | 2.4.2.11 | g.209340.CDS.2947 | -
NNATr: Nicotinate-Nucleotide Adenylyltransferase | ATP + H+ + Nicotinate D-ribonucleotide -> Deamino-NAD+ + Diphosphate | cytosol | 2.7.7.1, 2.7.7.18 | g.209340.CDS.4364 or g.209340.CDS.4364 | -
NADS1: NAD synthase (nh3) | ATP + Deamino-NAD+ + Ammonium -> AMP + H+ + NAD+ + Diphosphate | cytosol | 6.3.1.5, 6.3.5.1 | g.209340.CDS.4592 | -
NADS2: NAD Synthase (Glutamine-Hydrolysing) | ATP + Deamino-NAD+ + L-glutamine + H2O -> AMP + L-glutamate(1-) + H+ + NAD+ + Diphosphate | cytosol | 6.3.5.1 | g.209340.CDS.4592 | -
NNDMBRT: Nicotinate-nucleotide dimethylbenzimidazole phosphoribosyltransferase | 5,6-Dimethylbenzimidazole + Nicotinate D-ribonucleotide -> N1-(5-Phospho-alpha-D-ribosyl)-5,6-dimethylbenzimidazole + H+ + Nicotinate | cytosol | 2.4.2.21 | g.209340.CDS.4407 | -
NP1_r: nucleotide phosphatase | H+ + Nicotinate + alpha-D-Ribose 1-phosphate <-> Nicotinate D-ribonucleoside + phosphate | cytosol | 2.4.2.1 | g.209340.CDS.3403 or g.209340.CDS.3451 | -
NT5C: Nicotinate D-Ribonucleotide Phosphohydrolase | H2O + Nicotinate D-ribonucleotide -> Nicotinate D-ribonucleoside + phosphate | cytosol | 3.1.3.-, 3.1.3.5 | g.209340.CDS.2753 | -
NNDPR: Nicotinate-Nucleotide Diphosphorylase (Carboxylating) | 2 H+ + 5-Phospho-alpha-D-ribose 1-diphosphate + quinolinate(2-) -> CO2 + Nicotinate D-ribonucleotide + Diphosphate | cytosol | 2.4.2.19 | g.209340.CDS.2813 | -